One subsystem of EMBL GEMs Clostridium ihumii AP5, a genome-scale metabolic model of Clostridium ihumii AP5: 13 reactions and 8 genes.
The model file names no subsystems; reactions are grouped by the subsystem or pathway that their identifiers have in BiGG, VMH, KEGG or MetaCyc, so a group may be only a fragment of its pathway.

- Acetyl-CoA + L-Homoserine <=> CoA + O Acetyl L homoserine in the cytosol. Homoserine O trans acetylase (EC 2.3.1.31), encoded by WP_040330656.1.
- Hydrogen sulfide + O Acetyl L homoserine => Acetate + H+ + L-Homocysteine in the cytosol. O acetylhomoserine  thiol  lyase (EC 2.5.1.49), no gene assigned.
- S-Adenosyl-L-homocysteine + H2O <=> Adenosine + L-Homocysteine in the cytosol. Adenosylhomocysteinase (EC 3.3.1.1), no gene assigned.
- L-Homocysteine + L-Serine => L-Cystathionine + H2O in the cytosol. Cystathionine beta synthase (EC 4.2.1.22), no gene assigned.
- L-Cystathionine + H2O => L-Homocysteine + Ammonium + Pyruvate in the cytosol. Cystathionine b-lyase (EC 4.4.1.8), encoded by WP_040330311.1.
- S-Adenosyl-L-homocysteine + H2O => Adenine + S-Ribosyl-L-homocysteine in the cytosol. S-adenosylhomocysteine nucleosidase (EC 3.2.2.9), encoded by WP_040329260.1 or WP_040329393.1.
- S-Adenosyl-L-methionine + Cytosine <=> S-Adenosyl-L-homocysteine + H+ + 5-Methylcytosine in the cytosol. Cytosine 5 methyltransferase (EC 2.1.1.37), encoded by WP_040328420.1.
- ATP + H2O + L-Methionine => S-Adenosyl-L-methionine + Phosphate + Diphosphate in the cytosol. Methionine adenosyltransferase (EC 2.5.1.6), encoded by WP_040329700.1.
- H2O + L-Methionine => 2-Oxobutanoate + Ammonium + Methanethiol in the cytosol. Methionine g lyase (EC 4.4.1.11), encoded by WP_034439377.1.
- Hydrogen peroxide + L-Methionine => H2O + L-Methionine Sulfoxide in the cytosol. Methionine oxidation (spontaneous), spontaneous (no gene).
- L-Methionine Sulfoxide + Reduced thioredoxin => H2O + L-Methionine + Oxidized thioredoxin in the cytosol. L-methionine-S-oxide reductase (EC 1.8.4.14), encoded by WP_034438929.1.
- Hydrogen peroxide + L-Methionine => H2O + L-methionine-R-sulfoxide in the cytosol. Methionine oxidation 2 (spontaneous), spontaneous (no gene).
- L-methionine-R-sulfoxide + Reduced thioredoxin => H2O + L-Methionine + Oxidized thioredoxin in the cytosol. L-methionine-R-sulfoxide reductase (EC 1.8.4.14), encoded by WP_034438929.1.

Subsystem: Methionine Metabolism